Pathway: Metabolic pathways - Demequina sediminis (part 1 of 4)
KEGG pathway dss01100
Organism: Demequina sediminis (Prokaryotes > Bacteria > Actinomycetota > Demequina)
The steps and any description are KEGG's general ones. This genome's genes are matched to them by orthology.
Only part of this genome's gene assignments is listed here.
Class: Pathway map

## Valine/isoleucine biosynthesis, pyruvate => valine / 2-oxobutanoate => isoleucine (module M00019, complete in this genome)
(1) Pyruvate <=> (S)-2-Acetolactate. (S)-2-Acetolactate + CO2 <=> 2 Pyruvate (R00226, EC 2.2.1.6). Catalysed by acetolactate synthase I/II/III large subunit: GCM25873_02060; acetolactate synthase I/III small subunit: ilvH (GCM25873_02070).
(2) (S)-2-Acetolactate <=> 3-Hydroxy-3-methyl-2-oxobutanoic acid (R05071, EC 1.1.1.86). Catalysed by ketol-acid reductoisomerase: ilvC (GCM25873_02080).
(3) 3-Hydroxy-3-methyl-2-oxobutanoic acid => (R)-2,3-Dihydroxy-3-methylbutanoate. (R)-2,3-Dihydroxy-3-methylbutanoate + NADP+ <=> 3-Hydroxy-3-methyl-2-oxobutanoic acid + NADPH + H+ (R04440, EC 1.1.1.86). Catalysed by ketol-acid reductoisomerase: ilvC.
- Alternative to steps 2-3: (S)-2-Acetolactate => (R)-2,3-Dihydroxy-3-methylbutanoate. (R)-2,3-Dihydroxy-3-methylbutanoate + NADP+ <=> (S)-2-Acetolactate + NADPH + H+ (R04439, EC 1.1.1.86). Catalysed by ketol-acid reductoisomerase: ilvC.
(4) (R)-2,3-Dihydroxy-3-methylbutanoate <=> 3-Methyl-2-oxobutanoic acid. (R)-2,3-Dihydroxy-3-methylbutanoate <=> 3-Methyl-2-oxobutanoic acid + H2O (R04441, EC 4.2.1.9). Catalysed by dihydroxy-acid dehydratase: ilvD (GCM25873_02020).
(5) 3-Methyl-2-oxobutanoic acid <=> L-Valine. L-Valine + 2-Oxoglutarate <=> 3-Methyl-2-oxobutanoic acid + L-Glutamate (R01214, EC 2.6.1.42). Catalysed by branched-chain amino acid aminotransferase: ilvE_1 (GCM25873_02100).
(6) New starting compound: 2-Oxobutanoate <=> (S)-2-Aceto-2-hydroxybutanoate. Pyruvate + 2-Oxobutanoate <=> (S)-2-Aceto-2-hydroxybutanoate + CO2 (R08648, EC 2.2.1.6). Catalysed by acetolactate synthase I/II/III large subunit: GCM25873_02060; acetolactate synthase I/III small subunit: ilvH.
(7) (S)-2-Aceto-2-hydroxybutanoate <=> (R)-3-Hydroxy-3-methyl-2-oxopentanoate (R05069, EC 1.1.1.86). Catalysed by ketol-acid reductoisomerase: ilvC.
(8) (R)-3-Hydroxy-3-methyl-2-oxopentanoate => (R)-2,3-Dihydroxy-3-methylpentanoate. (R)-2,3-Dihydroxy-3-methylpentanoate + NADP+ <=> (R)-3-Hydroxy-3-methyl-2-oxopentanoate + NADPH + H+ (R05068, EC 1.1.1.86). Catalysed by ketol-acid reductoisomerase: ilvC.
(9) (R)-2,3-Dihydroxy-3-methylpentanoate <=> (S)-3-Methyl-2-oxopentanoic acid. (R)-2,3-Dihydroxy-3-methylpentanoate <=> (S)-3-Methyl-2-oxopentanoic acid + H2O (R05070, EC 4.2.1.9). Catalysed by dihydroxy-acid dehydratase: ilvD.
(10) (S)-3-Methyl-2-oxopentanoic acid <=> L-Isoleucine. L-Isoleucine + 2-Oxoglutarate <=> (S)-3-Methyl-2-oxopentanoic acid + L-Glutamate (R02199, EC 2.6.1.42). Catalysed by branched-chain amino acid aminotransferase: ilvE_1.

## De novo purine biosynthesis, PRPP + glutamine => IMP (module M00048, complete in this genome)
(1) 5-Phospho-alpha-D-ribose 1-diphosphate + L-Glutamine <=> 5-Phosphoribosylamine. 5-Phosphoribosylamine + Diphosphate + L-Glutamate <=> L-Glutamine + 5-Phospho-alpha-D-ribose 1-diphosphate + H2O (R01072, EC 2.4.2.14). Catalysed by amidophosphoribosyltransferase: purF (GCM25873_19540).
(2) 5-Phosphoribosylamine <=> 5'-Phosphoribosylglycinamide. ATP + 5-Phosphoribosylamine + Glycine <=> ADP + Orthophosphate + 5'-Phosphoribosylglycinamide (R04144, EC 6.3.4.13). Catalysed by phosphoribosylamine---glycine ligase: GCM25873_20200.
(3) 5'-Phosphoribosylglycinamide <=> 5'-Phosphoribosyl-N-formylglycinamide. 10-Formyltetrahydrofolate + 5'-Phosphoribosylglycinamide <=> Tetrahydrofolate + 5'-Phosphoribosyl-N-formylglycinamide (R04325, EC 2.1.2.2). Catalysed by phosphoribosylglycinamide formyltransferase 1: purN (GCM25873_27290). Alternatively: Formate + ATP + 5'-Phosphoribosylglycinamide <=> ADP + Orthophosphate + 5'-Phosphoribosyl-N-formylglycinamide (R06974, EC 6.3.1.21). Catalysed by phosphoribosylglycinamide formyltransferase 2: purT (GCM25873_20270).
(4) 5'-Phosphoribosyl-N-formylglycinamide <=> 2-(Formamido)-N1-(5'-phosphoribosyl)acetamidine. ATP + 5'-Phosphoribosyl-N-formylglycinamide + L-Glutamine + H2O <=> ADP + Orthophosphate + 2-(Formamido)-N1-(5'-phosphoribosyl)acetamidine + L-Glutamate (R04463, EC 6.3.5.3). Catalysed by phosphoribosylformylglycinamidine synthase subunit PurQ / glutaminase: purQ (GCM25873_20140); phosphoribosylformylglycinamidine synthase subunit PurL: purL (GCM25873_19680).
(5) 2-(Formamido)-N1-(5'-phosphoribosyl)acetamidine <=> Aminoimidazole ribotide. ATP + 2-(Formamido)-N1-(5'-phosphoribosyl)acetamidine <=> ADP + Orthophosphate + Aminoimidazole ribotide (R04208, EC 6.3.3.1). Catalysed by phosphoribosylformylglycinamidine cyclo-ligase: purM (GCM25873_19520).
(6) Aminoimidazole ribotide <=> 5-Carboxyamino-1-(5-phospho-D-ribosyl)imidazole. ATP + Aminoimidazole ribotide + HCO3- <=> ADP + Orthophosphate + 5-Carboxyamino-1-(5-phospho-D-ribosyl)imidazole (R07404, EC 6.3.4.18). Catalysed by 5-(carboxyamino)imidazole ribonucleotide synthase: purK_1 (GCM25873_00100), purK_2 (GCM25873_27880).
(7) 5-Carboxyamino-1-(5-phospho-D-ribosyl)imidazole <=> 1-(5-Phospho-D-ribosyl)-5-amino-4-imidazolecarboxylate. Reaction R07405.
(8) 1-(5-Phospho-D-ribosyl)-5-amino-4-imidazolecarboxylate <=> 1-(5'-Phosphoribosyl)-5-amino-4-(N-succinocarboxamide)-imidazole. ATP + 1-(5-Phospho-D-ribosyl)-5-amino-4-imidazolecarboxylate + L-Aspartate <=> ADP + Orthophosphate + 1-(5'-Phosphoribosyl)-5-amino-4-(N-succinocarboxamide)-imidazole (R04591, EC 6.3.2.6). Catalysed by phosphoribosylaminoimidazole-succinocarboxamide synthase: purC (GCM25873_20190).
(9) 1-(5'-Phosphoribosyl)-5-amino-4-(N-succinocarboxamide)-imidazole <=> 1-(5'-Phosphoribosyl)-5-amino-4-imidazolecarboxamide. Reaction R04559.
(10) 1-(5'-Phosphoribosyl)-5-amino-4-imidazolecarboxamide <=> 1-(5'-Phosphoribosyl)-5-formamido-4-imidazolecarboxamide. 10-Formyltetrahydrofolate + 1-(5'-Phosphoribosyl)-5-amino-4-imidazolecarboxamide <=> Tetrahydrofolate + 1-(5'-Phosphoribosyl)-5-formamido-4-imidazolecarboxamide (R04560, EC 2.1.2.3). Catalysed by phosphoribosylaminoimidazolecarboxamide formyltransferase / IMP cyclohydrolase: purH (GCM25873_27300).
(11) 1-(5'-Phosphoribosyl)-5-formamido-4-imidazolecarboxamide <=> IMP. IMP + H2O <=> 1-(5'-Phosphoribosyl)-5-formamido-4-imidazolecarboxamide (R01127, EC 3.5.4.10). Catalysed by phosphoribosylaminoimidazolecarboxamide formyltransferase / IMP cyclohydrolase: purH.

## Histidine biosynthesis, PRPP => histidine (module M00026, complete in this genome)
(1) 5-Phospho-alpha-D-ribose 1-diphosphate <=> 1-(5-Phospho-D-ribosyl)-ATP. 1-(5-Phospho-D-ribosyl)-ATP + Diphosphate <=> ATP + 5-Phospho-alpha-D-ribose 1-diphosphate (R01071, EC 2.4.2.17). Catalysed by ATP phosphoribosyltransferase: hisG (GCM25873_08030).
(2) 1-(5-Phospho-D-ribosyl)-ATP <=> Phosphoribosyl-AMP. 1-(5-Phospho-D-ribosyl)-ATP + H2O <=> Phosphoribosyl-AMP + Diphosphate (R04035, EC 3.6.1.31). Catalysed by phosphoribosyl-ATP pyrophosphohydrolase: hisE (GCM25873_08020).
(3) Phosphoribosyl-AMP <=> 5-(5-Phospho-D-ribosylaminoformimino)-1-(5-phosphoribosyl)-imidazole-4-carboxamide. Phosphoribosyl-AMP + H2O <=> 5-(5-Phospho-D-ribosylaminoformimino)-1-(5-phosphoribosyl)-imidazole-4-carboxamide (R04037, EC 3.5.4.19). Catalysed by phosphoribosyl-AMP cyclohydrolase: hisI (GCM25873_09750).
(4) 5-(5-Phospho-D-ribosylaminoformimino)-1-(5-phosphoribosyl)-imidazole-4-carboxamide <=> N-(5'-Phospho-D-1'-ribulosylformimino)-5-amino-1-(5''-phospho-D-ribosyl)-4-imidazolecarboxamide (R04640, EC 5.3.1.16). Catalysed by phosphoribosyl isomerase A: hisA (GCM25873_11170).
(5) N-(5'-Phospho-D-1'-ribulosylformimino)-5-amino-1-(5''-phospho-D-ribosyl)-4-imidazolecarboxamide <=> D-erythro-1-(Imidazol-4-yl)glycerol 3-phosphate. N-(5'-Phospho-D-1'-ribulosylformimino)-5-amino-1-(5''-phospho-D-ribosyl)-4-imidazolecarboxamide + L-Glutamine <=> D-erythro-1-(Imidazol-4-yl)glycerol 3-phosphate + 1-(5'-Phosphoribosyl)-5-amino-4-imidazolecarboxamide + L-Glutamate (R04558, EC 4.3.2.10). Catalysed by imidazole glycerol-phosphate synthase subunit HisF: hisF (GCM25873_09790); imidazole glycerol-phosphate synthase subunit HisH: hisH (GCM25873_11180).
(6) D-erythro-1-(Imidazol-4-yl)glycerol 3-phosphate <=> 3-(Imidazol-4-yl)-2-oxopropyl phosphate. D-erythro-1-(Imidazol-4-yl)glycerol 3-phosphate <=> 3-(Imidazol-4-yl)-2-oxopropyl phosphate + H2O (R03457, EC 4.2.1.19). Catalysed by imidazoleglycerol-phosphate dehydratase: hisB (GCM25873_11200).
(7) 3-(Imidazol-4-yl)-2-oxopropyl phosphate <=> L-Histidinol phosphate. Reaction R03243.
(8) L-Histidinol phosphate <=> L-Histidinol. L-Histidinol phosphate + H2O <=> L-Histidinol + Orthophosphate (R03013, EC 3.1.3.15). Catalysed by histidinol-phosphatase: hisN_1 (GCM25873_00440), hisN_2 (GCM25873_28230).
(9) L-Histidinol <=> L-Histidinal. L-Histidinol + NAD+ <=> L-Histidinal + NADH + H+ (R03012, EC 1.1.1.23). Catalysed by histidinol dehydrogenase: GCM25873_11260.
(10) L-Histidinal <=> L-Histidine. L-Histidinal + H2O + NAD+ <=> L-Histidine + NADH + H+ (R01163, EC 1.1.1.23). Catalysed by histidinol dehydrogenase: GCM25873_11260.

## Deoxyribonucleotide biosynthesis, ADP/GDP/CDP/UDP => dATP/dGTP/dCTP/dUTP (module M00053, complete in this genome)
(1) ADP <=> dADP. dADP + Thioredoxin disulfide + H2O <=> Thioredoxin + ADP (R02017, EC 1.17.4.1). Catalysed by ribonucleoside-diphosphate reductase alpha chain: nrdA (GCM25873_24000); ribonucleoside-diphosphate reductase beta chain: nrdB (GCM25873_24010).
(2) dADP <=> dATP. ATP + dADP <=> ADP + dATP (R01137, EC 2.7.4.6). Catalysed by nucleoside-diphosphate kinase: ndk (GCM25873_12730).
(3) New starting compound: GDP <=> dGDP. dGDP + Thioredoxin disulfide + H2O <=> GDP + Thioredoxin (R02019, EC 1.17.4.1). Catalysed by ribonucleoside-diphosphate reductase alpha chain: nrdA; ribonucleoside-diphosphate reductase beta chain: nrdB.
(4) dGDP <=> dGTP. ATP + dGDP <=> ADP + dGTP (R01857, EC 2.7.4.6). Catalysed by nucleoside-diphosphate kinase: ndk.
(5) New starting compound: CDP <=> dCDP. dCDP + Thioredoxin disulfide + H2O <=> Thioredoxin + CDP (R02024, EC 1.17.4.1). Catalysed by ribonucleoside-diphosphate reductase alpha chain: nrdA; ribonucleoside-diphosphate reductase beta chain: nrdB.
(6) dCDP <=> dCTP. ATP + dCDP <=> ADP + dCTP (R02326, EC 2.7.4.6). Catalysed by nucleoside-diphosphate kinase: ndk.
(7) New starting compound: UDP <=> dUDP. dUDP + Thioredoxin disulfide + H2O <=> Thioredoxin + UDP (R02018, EC 1.17.4.1). Catalysed by ribonucleoside-diphosphate reductase alpha chain: nrdA; ribonucleoside-diphosphate reductase beta chain: nrdB.
(8) dUDP <=> dUTP. ATP + dUDP <=> ADP + dUTP (R02331, EC 2.7.4.6). Catalysed by nucleoside-diphosphate kinase: ndk.

## Glycolysis (Embden-Meyerhof pathway), glucose => pyruvate (module M00001, complete in this genome)
(1) alpha-D-Glucose <=> alpha-D-Glucose 6-phosphate. Reaction R01786 or R02189 or R09085.
(2) alpha-D-Glucose 6-phosphate <=> D-Fructose 6-phosphate (R13199, EC 5.3.1.9). Catalysed by glucose-6-phosphate isomerase: pgi (GCM25873_01590).
(3) D-Fructose 6-phosphate <=> D-Fructose 1,6-bisphosphate. ATP + D-Fructose 6-phosphate <=> ADP + D-Fructose 1,6-bisphosphate (R00756, EC 2.7.1.11). Catalysed by ATP-dependent phosphofructokinase / diphosphate-dependent phosphofructokinase: pfkA (GCM25873_09530).
(4) D-Fructose 1,6-bisphosphate <=> Glycerone phosphate + D-Glyceraldehyde 3-phosphate (R01068, EC 4.1.2.13). Catalysed by fructose-bisphosphate aldolase, class II: fba (GCM25873_20250).
(5) Glycerone phosphate <=> D-Glyceraldehyde 3-phosphate. D-Glyceraldehyde 3-phosphate <=> Glycerone phosphate (R01015, EC 5.3.1.1). Catalysed by triosephosphate isomerase (TIM): tpiA (GCM25873_09370).
(6) D-Glyceraldehyde 3-phosphate <=> 3-Phospho-D-glyceroyl phosphate. D-Glyceraldehyde 3-phosphate + Orthophosphate + NAD+ <=> 3-Phospho-D-glyceroyl phosphate + NADH + H+ (R01061, EC 1.2.1.12). Catalysed by glyceraldehyde 3-phosphate dehydrogenase (phosphorylating): GCM25873_09390.
(7) 3-Phospho-D-glyceroyl phosphate <=> 3-Phospho-D-glycerate. ATP + 3-Phospho-D-glycerate <=> ADP + 3-Phospho-D-glyceroyl phosphate (R01512, EC 2.7.2.3). Catalysed by phosphoglycerate kinase: pgk (GCM25873_09380).
(8) 3-Phospho-D-glycerate <=> 2-Phospho-D-glycerate. 2-Phospho-D-glycerate <=> 3-Phospho-D-glycerate (R01518, EC 5.4.2.11). Catalysed by 2,3-bisphosphoglycerate-dependent phosphoglycerate mutase: gpm (GCM25873_17680).
(9) 2-Phospho-D-glycerate <=> Phosphoenolpyruvate. 2-Phospho-D-glycerate <=> Phosphoenolpyruvate + H2O (R00658, EC 4.2.1.11). Catalysed by enolase 1/2/3: eno (GCM25873_16710).
(10) Phosphoenolpyruvate <=> Pyruvate. Reaction R00200.

## UDP-MurNAc biosynthesis, Fru-6P => UDP-MurNAc (module M00995, complete in this genome)
(1) D-Fructose 6-phosphate <=> D-Glucosamine 6-phosphate. L-Glutamine + D-Fructose 6-phosphate <=> L-Glutamate + D-Glucosamine 6-phosphate (R00768, EC 2.6.1.16). Catalysed by glutamine---fructose-6-phosphate transaminase (isomerizing): glmS (GCM25873_26630).
(2) D-Glucosamine 6-phosphate <=> alpha-D-Glucosamine 1-phosphate. alpha-D-Glucosamine 1-phosphate <=> D-Glucosamine 6-phosphate (R02060, EC 5.4.2.10). Catalysed by phosphoglucosamine mutase: glmM (GCM25873_26590).
(3) alpha-D-Glucosamine 1-phosphate <=> N-Acetyl-alpha-D-glucosamine 1-phosphate. Acetyl-CoA + alpha-D-Glucosamine 1-phosphate <=> CoA + N-Acetyl-alpha-D-glucosamine 1-phosphate (R05332, EC 2.3.1.157). Catalysed by bifunctional UDP-N-acetylglucosamine pyrophosphorylase / glucosamine-1-phosphate N-acetyltransferase: GCM25873_16930.
(4) N-Acetyl-alpha-D-glucosamine 1-phosphate <=> UDP-N-acetyl-alpha-D-glucosamine. UTP + N-Acetyl-alpha-D-glucosamine 1-phosphate <=> Diphosphate + UDP-N-acetyl-alpha-D-glucosamine (R00416, EC 2.7.7.23). Catalysed by bifunctional UDP-N-acetylglucosamine pyrophosphorylase / glucosamine-1-phosphate N-acetyltransferase: GCM25873_16930.
(5) UDP-N-acetyl-alpha-D-glucosamine <=> UDP-N-acetyl-3-(1-carboxyvinyl)-D-glucosamine. Phosphoenolpyruvate + UDP-N-acetyl-alpha-D-glucosamine <=> UDP-N-acetyl-3-(1-carboxyvinyl)-D-glucosamine + Orthophosphate (R00660, EC 2.5.1.7). Catalysed by UDP-N-acetylglucosamine 1-carboxyvinyltransferase: murA (GCM25873_02970).
(6) UDP-N-acetyl-3-(1-carboxyvinyl)-D-glucosamine <=> UDP-N-acetylmuramate. UDP-N-acetylmuramate + NAD+ <=> UDP-N-acetyl-3-(1-carboxyvinyl)-D-glucosamine + NADH + H+ (R03191, EC 1.3.1.98). Catalysed by UDP-N-acetylmuramate dehydrogenase: murB (GCM25873_25970). Alternatively: UDP-N-acetylmuramate + NADP+ <=> UDP-N-acetyl-3-(1-carboxyvinyl)-D-glucosamine + NADPH + H+ (R03192, EC 1.3.1.98). Catalysed by UDP-N-acetylmuramate dehydrogenase: murB.

## Ornithine biosynthesis, glutamate => ornithine (module M00028, complete in this genome)
(1) L-Glutamate <=> N-Acetyl-L-glutamate. Acetyl-CoA + L-Glutamate <=> CoA + N-Acetyl-L-glutamate (R00259, EC 2.3.1.1). Catalysed by glutamate N-acetyltransferase / amino-acid N-acetyltransferase: argJ (GCM25873_10660).
(2) N-Acetyl-L-glutamate <=> N-Acetyl-L-glutamate 5-phosphate. ATP + N-Acetyl-L-glutamate <=> ADP + N-Acetyl-L-glutamate 5-phosphate (R02649, EC 2.7.2.8). Catalysed by acetylglutamate kinase: argB (GCM25873_10650).
(3) N-Acetyl-L-glutamate 5-phosphate <=> N-Acetyl-L-glutamate 5-semialdehyde. N-Acetyl-L-glutamate 5-semialdehyde + Orthophosphate + NADP+ <=> N-Acetyl-L-glutamate 5-phosphate + NADPH + H+ (R03443, EC 1.2.1.38). Catalysed by N-acetyl-gamma-glutamyl-phosphate reductase: argC (GCM25873_10670).
(4) N-Acetyl-L-glutamate 5-semialdehyde <=> N-Acetylornithine. N-Acetylornithine + 2-Oxoglutarate <=> N-Acetyl-L-glutamate 5-semialdehyde + L-Glutamate (R02283, EC 2.6.1.11). Catalysed by acetylornithine/N-succinyldiaminopimelate aminotransferase: argD_1 (GCM25873_10640).
(5) N-Acetylornithine <=> L-Ornithine. N-Acetylornithine + L-Glutamate <=> L-Ornithine + N-Acetyl-L-glutamate (R02282, EC 2.3.1.35). Catalysed by glutamate N-acetyltransferase / amino-acid N-acetyltransferase: argJ.

## Pyrimidine ribonucleotide biosynthesis, UMP => UDP/UTP,CDP/CTP (module M00052, complete in this genome)
(1) UMP <=> UDP. ATP + UMP <=> ADP + UDP (R00158, EC 2.7.4.22). Catalysed by uridylate kinase: pyrH (GCM25873_12320).
(2) UDP <=> UTP. ATP + UDP <=> ADP + UTP (R00156, EC 2.7.4.6). Catalysed by nucleoside-diphosphate kinase: ndk.
(3) UTP <=> CTP. ATP + UTP + Ammonia <=> ADP + Orthophosphate + CTP (R00571, EC 6.3.4.2). Catalysed by CTP synthase: pyrG (GCM25873_10410). Alternatively: ATP + UTP + L-Glutamine + H2O <=> ADP + Orthophosphate + CTP + L-Glutamate (R00573, EC 6.3.4.2). Catalysed by CTP synthase: pyrG.
(4) CTP <=> CDP. ATP + CDP <=> ADP + CTP (R00570, EC 2.7.4.6). Catalysed by nucleoside-diphosphate kinase: ndk.

## Pentose phosphate pathway, oxidative phase, glucose-6P => ribulose-5P (module M00006, complete in this genome)
(1) beta-D-Glucose 6-phosphate <=> D-Glucono-1,5-lactone 6-phosphate. beta-D-Glucose 6-phosphate + NADP+ <=> D-Glucono-1,5-lactone 6-phosphate + NADPH + H+ (R02736, EC 1.1.1.363, 1.1.1.49). Catalysed by glucose-6-phosphate 1-dehydrogenase: zwf (GCM25873_09320). Alternatively: beta-D-Glucose 6-phosphate + NAD+ <=> D-Glucono-1,5-lactone 6-phosphate + NADH + H+ (R10907, EC 1.1.1.363). Catalysed by glucose-6-phosphate 1-dehydrogenase: zwf.
(2) D-Glucono-1,5-lactone 6-phosphate <=> 6-Phospho-D-gluconate. D-Glucono-1,5-lactone 6-phosphate + H2O <=> 6-Phospho-D-gluconate (R02035, EC 3.1.1.31). Catalysed by 6-phosphogluconolactonase: pgl (GCM25873_09340).
(3) 6-Phospho-D-gluconate <=> D-Ribulose 5-phosphate. 6-Phospho-D-gluconate + NADP+ <=> D-Ribulose 5-phosphate + CO2 + NADPH + H+ (R01528, EC 1.1.1.44). Catalysed by 6-phosphogluconate dehydrogenase: GCM25873_06830. Alternatively: 6-Phospho-D-gluconate + NAD+ <=> D-Ribulose 5-phosphate + CO2 + NADH + H+ (R10221, EC 1.1.1.343). Catalysed by 6-phosphogluconate dehydrogenase: GCM25873_06830.

## Pyrimidine deoxyribonucleotide biosynthesis, UDP => dTTP (module M00938, complete in this genome)
(1) UDP <=> dUDP. Reaction R02018 (nrdA, nrdB), as in step 7 of module M00053.
(2) dUDP <=> dUTP. Reaction R02331 (ndk), as in step 8 of module M00053.
(3) dUTP <=> dUMP. dUTP + H2O <=> dUMP + Diphosphate (R02100, EC 3.6.1.23). Catalysed by dUTP diphosphatase: dut (GCM25873_06720).
(4) dUMP <=> dTMP. dUMP + 5,10-Methylenetetrahydrofolate <=> Dihydrofolate + dTMP (R02101, EC 2.1.1.45). Catalysed by thymidylate synthase: thyA (GCM25873_11930).
(5) dTMP <=> dTDP. Reaction R02094.
(6) dTDP <=> dTTP. ATP + dTDP <=> ADP + dTTP (R02093, EC 2.7.4.6). Catalysed by nucleoside-diphosphate kinase: ndk.

## Citrate cycle, second carbon oxidation, 2-oxoglutarate => oxaloacetate (module M00011, complete in this genome)
(1) 2-Oxoglutarate + Enzyme N6-(lipoyl)lysine => [Dihydrolipoyllysine-residue succinyltransferase] S-succinyldihydrolipoyllysine. Reaction R00621 then R03316 or R01700.
(2) [Dihydrolipoyllysine-residue succinyltransferase] S-succinyldihydrolipoyllysine => Succinyl-CoA + Enzyme N6-(dihydrolipoyl)lysine. Reaction R02570.
(3) Enzyme N6-(dihydrolipoyl)lysine <=> Enzyme N6-(lipoyl)lysine. Enzyme N6-(dihydrolipoyl)lysine + NAD+ <=> Enzyme N6-(lipoyl)lysine + NADH + H+ (R07618, EC 1.8.1.4). Catalysed by dihydrolipoyl dehydrogenase: pdhD (GCM25873_05910).
(4) Succinyl-CoA <=> Succinate. ATP + Succinate + CoA <=> ADP + Orthophosphate + Succinyl-CoA (R00405, EC 6.2.1.5). Catalysed by succinyl-CoA synthetase beta subunit: sucC (GCM25873_27160).
(5) Succinate <=> Fumarate. Reaction R02164.
(6) Fumarate <=> (S)-Malate. (S)-Malate <=> Fumarate + H2O (R01082, EC 4.2.1.2). Catalysed by fumarate hydratase, class II: fumC (GCM25873_16360).
(7) (S)-Malate <=> Oxaloacetate. (S)-Malate + NAD+ <=> Oxaloacetate + NADH + H+ (R00342, EC 1.1.1.37). Catalysed by malate dehydrogenase: mdh (GCM25873_27340).

## Coenzyme A biosynthesis, pantothenate => CoA (module M00120, complete in this genome)
(1) Pantothenate <=> D-4'-Phosphopantothenate. ATP + Pantothenate <=> ADP + D-4'-Phosphopantothenate (R03018, EC 2.7.1.33). Catalysed by type I pantothenate kinase: coaA (GCM25873_26620).
(2) D-4'-Phosphopantothenate <=> (R)-4'-Phosphopantothenoyl-L-cysteine. CTP + D-4'-Phosphopantothenate + L-Cysteine <=> CMP + Diphosphate + (R)-4'-Phosphopantothenoyl-L-cysteine (R04231, EC 6.3.2.5). Catalysed by phosphopantothenoylcysteine decarboxylase / phosphopantothenate---cysteine ligase: GCM25873_07750.
(3) (R)-4'-Phosphopantothenoyl-L-cysteine <=> Pantetheine 4'-phosphate. (R)-4'-Phosphopantothenoyl-L-cysteine <=> Pantetheine 4'-phosphate + CO2 (R03269, EC 4.1.1.36). Catalysed by phosphopantothenoylcysteine decarboxylase / phosphopantothenate---cysteine ligase: GCM25873_07750.
(4) Pantetheine 4'-phosphate <=> Dephospho-CoA. ATP + Pantetheine 4'-phosphate <=> Diphosphate + Dephospho-CoA (R03035, EC 2.7.7.3). Catalysed by pantetheine-phosphate adenylyltransferase: GCM25873_03220.
(5) Dephospho-CoA <=> CoA. Reaction R00130.

## Leucine biosynthesis, 2-oxoisovalerate => 2-oxoisocaproate (module M00432, complete in this genome)
(1) 3-Methyl-2-oxobutanoic acid + Acetyl-CoA <=> alpha-Isopropylmalate. alpha-Isopropylmalate + CoA <=> Acetyl-CoA + 3-Methyl-2-oxobutanoic acid + H2O (R01213, EC 2.3.3.13). Catalysed by 2-isopropylmalate synthase: GCM25873_02610.
(2) alpha-Isopropylmalate => (2R,3S)-3-Isopropylmalate. alpha-Isopropylmalate <=> 2-Isopropylmaleate + H2O (R03968, EC 4.2.1.33). Catalysed by 3-isopropylmalate/(R)-2-methylmalate dehydratase large subunit: leuC (GCM25873_02920); 3-isopropylmalate/(R)-2-methylmalate dehydratase small subunit: leuD (GCM25873_02930). Then: (2R,3S)-3-Isopropylmalate <=> 2-Isopropylmaleate + H2O (R04001, EC 4.2.1.33). Catalysed by 3-isopropylmalate/(R)-2-methylmalate dehydratase large subunit: leuC; 3-isopropylmalate/(R)-2-methylmalate dehydratase small subunit: leuD.
(3) (2R,3S)-3-Isopropylmalate <=> 4-Methyl-2-oxopentanoate. (2R,3S)-3-Isopropylmalate + NAD+ <=> (2S)-2-Isopropyl-3-oxosuccinate + NADH + H+ (R04426, EC 1.1.1.85). Catalysed by 3-isopropylmalate dehydrogenase: leuB (GCM25873_02090). Then: 4-Methyl-2-oxopentanoate + CO2 <=> (2S)-2-Isopropyl-3-oxosuccinate (R01652). Non-enzymatic.

## Lipoic acid biosynthesis, plants and bacteria, octanoyl-ACP => dihydrolipoyl-E2/H (module M00881, complete in this genome)
(1) Octanoyl-[acp] <=> [Lipoyl-carrier protein E2]-N6-octanoyl-L-lysine. Octanoyl-[acp] + Lipoyl-carrier protein E2 <=> [Lipoyl-carrier protein E2]-N6-octanoyl-L-lysine + Acyl-carrier protein (R12427, EC 2.3.1.181). Catalysed by lipoyl(octanoyl) transferase: lipB (GCM25873_05850).
(2) [Lipoyl-carrier protein E2]-N6-octanoyl-L-lysine <=> Enzyme N6-(dihydrolipoyl)lysine. [Lipoyl-carrier protein E2]-N6-octanoyl-L-lysine + [Fe-S] cluster scaffold protein carrying a [4Fe-4S]2+ cluster + 2 S-Adenosyl-L-methionine + 2 Reduced [2Fe-2S] ferredoxin + 8 H+ <=> Enzyme N6-(dihydrolipoyl)lysine + [Fe-S] cluster scaffold protein + 2 Hydrogen sulfide + 4 Fe2+ + 2 L-Methionine + 2 5'-Deoxyadenosine + 2 Oxidized [2Fe-2S] ferredoxin (R12423, EC 2.8.1.8). Catalysed by lipoyl synthase: lipA (GCM25873_05840).
(3) From the substrate of step 1: Octanoyl-[acp] <=> [Glycine cleavage system H]-N6-octanoyl-L-lysine. Octanoyl-[acp] + Glycine cleavage system H <=> [Glycine cleavage system H]-N6-octanoyl-L-lysine + Acyl-carrier protein (R12428, EC 2.3.1.181). Catalysed by lipoyl(octanoyl) transferase: lipB.
(4) [Glycine cleavage system H]-N6-octanoyl-L-lysine <=> Dihydrolipoylprotein. [Glycine cleavage system H]-N6-octanoyl-L-lysine + [Fe-S] cluster scaffold protein carrying a [4Fe-4S]2+ cluster + 2 S-Adenosyl-L-methionine + 2 Reduced [2Fe-2S] ferredoxin + 8 H+ <=> Dihydrolipoylprotein + [Fe-S] cluster scaffold protein + 2 Hydrogen sulfide + 4 Fe2+ + 2 L-Methionine + 2 5'-Deoxyadenosine + 2 Oxidized [2Fe-2S] ferredoxin (R12424, EC 2.8.1.8). Catalysed by lipoyl synthase: lipA.

## Serine biosynthesis, glycerate-3P => serine (module M00020, complete in this genome)
(1) 3-Phospho-D-glycerate <=> 3-Phosphonooxypyruvate. 3-Phospho-D-glycerate + NAD+ <=> 3-Phosphonooxypyruvate + NADH + H+ (R01513, EC 1.1.1.95). Catalysed by D-3-phosphoglycerate dehydrogenase / 2-oxoglutarate reductase: serA (GCM25873_11660).
(2) 3-Phosphonooxypyruvate <=> O-Phospho-L-serine. O-Phospho-L-serine + 2-Oxoglutarate <=> 3-Phosphonooxypyruvate + L-Glutamate (R04173, EC 2.6.1.52). Catalysed by phosphoserine aminotransferase: serC (GCM25873_17360).
(3) O-Phospho-L-serine <=> L-Serine. O-Phospho-L-serine + H2O <=> L-Serine + Orthophosphate (R00582, EC 3.1.3.3). Catalysed by phosphoserine phosphatase: GCM25873_03450.

## Adenine ribonucleotide biosynthesis, IMP => ADP,ATP (module M00049, complete in this genome)
(1) IMP <=> N6-(1,2-Dicarboxyethyl)-AMP. GTP + IMP + L-Aspartate <=> GDP + Orthophosphate + N6-(1,2-Dicarboxyethyl)-AMP (R01135, EC 6.3.4.4). Catalysed by adenylosuccinate synthase: purA (GCM25873_20240).
(2) N6-(1,2-Dicarboxyethyl)-AMP <=> AMP. Reaction R01083.
(3) AMP <=> ADP. ATP + AMP <=> 2 ADP (R00127, EC 2.7.4.3). Catalysed by adenylate kinase: adk (GCM25873_26450).
(4) ADP <=> ATP. ATP + NDP <=> ADP + Nucleoside triphosphate (R00331, EC 2.7.4.6). Catalysed by nucleoside-diphosphate kinase: ndk.

## Proline biosynthesis, glutamate => proline (module M00015, complete in this genome)
(1) L-Glutamate <=> L-Glutamyl 5-phosphate. ATP + L-Glutamate <=> ADP + L-Glutamyl 5-phosphate (R00239, EC 2.7.2.11). Catalysed by glutamate 5-kinase: proB (GCM25873_03390).
(2) L-Glutamyl 5-phosphate <=> L-Glutamate 5-semialdehyde. L-Glutamate 5-semialdehyde + Orthophosphate + NADP+ <=> L-Glutamyl 5-phosphate + NADPH + H+ (R03313, EC 1.2.1.41). Catalysed by glutamate-5-semialdehyde dehydrogenase: proA (GCM25873_03400).
(3) L-Glutamate 5-semialdehyde <=> (S)-1-Pyrroline-5-carboxylate. L-Glutamate 5-semialdehyde <=> (S)-1-Pyrroline-5-carboxylate + H2O (R03314). Non-enzymatic.
(4) (S)-1-Pyrroline-5-carboxylate <=> L-Proline. L-Proline + NADP+ <=> (S)-1-Pyrroline-5-carboxylate + NADPH + H+ (R01251, EC 1.5.1.2). Catalysed by pyrroline-5-carboxylate reductase: proC (GCM25873_23370).

## Arginine biosynthesis, ornithine => arginine (module M00844, complete in this genome)
(1) Carbamoyl phosphate + L-Ornithine <=> L-Citrulline. Carbamoyl phosphate + L-Ornithine <=> Orthophosphate + L-Citrulline (R01398, EC 2.1.3.3). Catalysed by ornithine carbamoyltransferase: argF (GCM25873_10630).
(2) L-Citrulline + L-Aspartate <=> N-(L-Arginino)succinate. ATP + L-Citrulline + L-Aspartate <=> AMP + Diphosphate + N-(L-Arginino)succinate (R01954, EC 6.3.4.5). Catalysed by argininosuccinate synthase: argG (GCM25873_10610).
(3) N-(L-Arginino)succinate <=> L-Arginine + Fumarate. N-(L-Arginino)succinate <=> Fumarate + L-Arginine (R01086, EC 4.3.2.1). Catalysed by argininosuccinate lyase: argH (GCM25873_10600).

## Galactose degradation, Leloir pathway, galactose => alpha-D-glucose-1P (module M00632, complete in this genome)
(1) D-Galactose <=> alpha-D-Galactose. Reaction R10619.
(2) alpha-D-Galactose <=> alpha-D-Galactose 1-phosphate. ATP + alpha-D-Galactose <=> ADP + alpha-D-Galactose 1-phosphate (R01092, EC 2.7.1.6). Catalysed by galactokinase: galK (GCM25873_19340), GCM25873_27420.
(3) alpha-D-Galactose 1-phosphate + UDP-glucose <=> UDP-alpha-D-galactose + D-Glucose 1-phosphate. UDP-glucose + alpha-D-Galactose 1-phosphate <=> D-Glucose 1-phosphate + UDP-alpha-D-galactose (R00955, EC 2.7.7.12). Catalysed by UDPglucose--hexose-1-phosphate uridylyltransferase: galT (GCM25873_19330).
(4) UDP-alpha-D-galactose <=> UDP-glucose. Reaction R00291.

## GDP-L-Fuc biosynthesis, GDP-Man => GDP-L-Fuc (module M01016, complete in this genome)
(1) GDP-mannose <=> GDP-4-dehydro-6-deoxy-D-mannose. GDP-mannose <=> GDP-4-dehydro-6-deoxy-D-mannose + H2O (R00888, EC 4.2.1.47). Catalysed by GDPmannose 4,6-dehydratase: gmdA (GCM25873_18360).
(2) GDP-4-dehydro-6-deoxy-D-mannose <=> GDP-L-fucose. GDP-L-fucose + NADP+ <=> GDP-4-dehydro-6-deoxy-D-mannose + NADPH + H+ (R05692, EC 1.1.1.271). Catalysed by GDP-L-fucose synthase: epiA (GCM25873_18370).

## GDP-Man biosynthesis, Fru-6P => GDP-Man (module M01000, complete in this genome)
(1) D-Fructose 6-phosphate <=> D-Mannose 6-phosphate. Reaction R00772.
(2) D-Mannose 6-phosphate <=> D-Mannose 1-phosphate (R01818, EC 5.4.2.8). Catalysed by phosphomannomutase: GCM25873_00210.
(3) D-Mannose 1-phosphate <=> GDP-mannose. GTP + D-Mannose 1-phosphate <=> Diphosphate + GDP-mannose (R00885, EC 2.7.7.13). Catalysed by mannose-1-phosphate guanylyltransferase: GCM25873_15830.

## Tetrahydrofolate biosynthesis, GTP => THF (module M00126, partly present)
(1) GTP <=> Formamidopyrimidine nucleoside triphosphate. GTP + H2O <=> Formamidopyrimidine nucleoside triphosphate (R00428, EC 3.5.4.16). Catalysed by GTP cyclohydrolase IA: folE (GCM25873_17870).
(2) Formamidopyrimidine nucleoside triphosphate <=> 2,5-Diaminopyrimidine nucleoside triphosphate. Formamidopyrimidine nucleoside triphosphate + H2O <=> 2,5-Diaminopyrimidine nucleoside triphosphate + Formate (R05046, EC 3.5.4.16). Catalysed by GTP cyclohydrolase IA: folE.
(3) 2,5-Diaminopyrimidine nucleoside triphosphate <=> 2,5-Diamino-6-(5'-triphosphoryl-3',4'-trihydroxy-2'-oxopentyl)-amino-4-oxopyrimidine (R05048, EC 3.5.4.16). Catalysed by GTP cyclohydrolase IA: folE.
